# Microbial metabolism in diverse environments - Streptomyces griseochromogenes (part 1 of 3)
KEGG pathway sgs01120
Organism: Streptomyces griseochromogenes (Prokaryotes > Bacteria > Actinomycetota > Streptomyces)
Projected from a reference pathway through KEGG orthologs, so not all of it need apply to this organism.
Class: Pathway map

## Pentose phosphate pathway (Pentose phosphate cycle) (module M00004, complete in this genome)
1) beta-D-Glucose 6-phosphate <=> D-Glucono-1,5-lactone 6-phosphate. beta-D-Glucose 6-phosphate + NADP+ <=> D-Glucono-1,5-lactone 6-phosphate + NADPH + H+ (R02736, EC 1.1.1.363, 1.1.1.49). Catalysed by glucose-6-phosphate 1-dehydrogenase: AVL59_14600, AVL59_23475, AVL59_36500. Alternatively: beta-D-Glucose 6-phosphate + NAD+ <=> D-Glucono-1,5-lactone 6-phosphate + NADH + H+ (R10907, EC 1.1.1.363). Catalysed by glucose-6-phosphate 1-dehydrogenase: AVL59_14600, AVL59_23475, AVL59_36500.
2) D-Glucono-1,5-lactone 6-phosphate <=> 6-Phospho-D-gluconate. D-Glucono-1,5-lactone 6-phosphate + H2O <=> 6-Phospho-D-gluconate (R02035, EC 3.1.1.31). Catalysed by 6-phosphogluconolactonase: AVL59_23470, AVL59_36510; 6-phosphogluconolactonase: AVL59_00665, AVL59_17290.
3) 6-Phospho-D-gluconate <=> D-Ribulose 5-phosphate. 6-Phospho-D-gluconate + NADP+ <=> D-Ribulose 5-phosphate + CO2 + NADPH + H+ (R01528, EC 1.1.1.44). Catalysed by 6-phosphogluconate dehydrogenase: AVL59_00015, AVL59_14585, AVL59_15980, AVL59_23465. Alternatively: 6-Phospho-D-gluconate + NAD+ <=> D-Ribulose 5-phosphate + CO2 + NADH + H+ (R10221, EC 1.1.1.343). Catalysed by 6-phosphogluconate dehydrogenase: AVL59_00015, AVL59_14585, AVL59_15980, AVL59_23465.
4) D-Ribulose 5-phosphate <=> D-Xylulose 5-phosphate (R01529, EC 5.1.3.1). Catalysed by ribulose-phosphate 3-epimerase: AVL59_28650, AVL59_33815.
5) From the product of step 3: D-Ribulose 5-phosphate <=> D-Ribose 5-phosphate. D-Ribose 5-phosphate <=> D-Ribulose 5-phosphate (R01056, EC 5.3.1.6). Catalysed by ribose 5-phosphate isomerase B: AVL59_27950, AVL59_40600.
6) D-Ribose 5-phosphate + D-Xylulose 5-phosphate <=> Sedoheptulose 7-phosphate + D-Glyceraldehyde 3-phosphate. Sedoheptulose 7-phosphate + D-Glyceraldehyde 3-phosphate <=> D-Ribose 5-phosphate + D-Xylulose 5-phosphate (R01641, EC 2.2.1.1). Catalysed by transketolase: AVL59_14005, AVL59_14610, AVL59_15300, AVL59_15305, AVL59_23450, AVL59_36490.
7) Sedoheptulose 7-phosphate + D-Glyceraldehyde 3-phosphate <=> D-Erythrose 4-phosphate + D-Fructose 6-phosphate (R08575, EC 2.2.1.2). Catalysed by transaldolase: AVL59_14605, AVL59_23455, AVL59_28660, AVL59_36495.
8) D-Erythrose 4-phosphate + D-Xylulose 5-phosphate <=> D-Fructose 6-phosphate + D-Glyceraldehyde 3-phosphate. D-Fructose 6-phosphate + D-Glyceraldehyde 3-phosphate <=> D-Erythrose 4-phosphate + D-Xylulose 5-phosphate (R01067, EC 2.2.1.1). Catalysed by transketolase: AVL59_14005, AVL59_14610, AVL59_15300, AVL59_15305, AVL59_23450, AVL59_36490.
9) D-Fructose 6-phosphate <=> alpha-D-Glucose 6-phosphate. alpha-D-Glucose 6-phosphate <=> D-Fructose 6-phosphate (R13199, EC 5.3.1.9). Catalysed by glucose-6-phosphate isomerase: AVL59_14590, AVL59_23460, AVL59_36560.
10) alpha-D-Glucose 6-phosphate <=> beta-D-Glucose 6-phosphate (R02739, EC 5.3.1.9). Catalysed by glucose-6-phosphate isomerase: AVL59_14590, AVL59_23460, AVL59_36560.

## Ectoine biosynthesis, aspartate => ectoine (module M00033, complete in this genome)
1) L-Aspartate <=> 4-Phospho-L-aspartate. ATP + L-Aspartate <=> ADP + 4-Phospho-L-aspartate (R00480, EC 2.7.2.4). Catalysed by aspartate kinase: AVL59_02080.
2) 4-Phospho-L-aspartate <=> L-Aspartate 4-semialdehyde. L-Aspartate 4-semialdehyde + Orthophosphate + NADP+ <=> 4-Phospho-L-aspartate + NADPH + H+ (R02291, EC 1.2.1.11). Catalysed by aspartate-semialdehyde dehydrogenase: AVL59_02085, AVL59_40790.
3) L-Aspartate 4-semialdehyde <=> L-2,4-Diaminobutanoate. L-Glutamate + L-Aspartate 4-semialdehyde <=> 2-Oxoglutarate + L-2,4-Diaminobutanoate (R06977, EC 2.6.1.76). Catalysed by diaminobutyrate-2-oxoglutarate transaminase: AVL59_10185, AVL59_31665, AVL59_36155.
4) L-2,4-Diaminobutanoate <=> N(gamma)-Acetyldiaminobutyrate. L-2,4-Diaminobutanoate + Acetyl-CoA <=> N(gamma)-Acetyldiaminobutyrate + CoA (R06978, EC 2.3.1.178). Catalysed by L-2,4-diaminobutyric acid acetyltransferase: AVL59_36150.
5) N(gamma)-Acetyldiaminobutyrate <=> Ectoine. N(gamma)-Acetyldiaminobutyrate <=> H2O + Ectoine (R06979, EC 4.2.1.108). Catalysed by L-ectoine synthase: ectC (AVL59_36160).

## Assimilatory sulfate reduction, sulfate => H2S (module M00176, complete in this genome)
1) Sulfate <=> Adenylyl sulfate. ATP + Sulfate <=> Diphosphate + Adenylyl sulfate (R00529, EC 2.7.7.4). Catalysed by sulfate adenylyltransferase subunit 1: AVL59_12180; sulfate adenylyltransferase subunit 2: AVL59_12185.
2) Adenylyl sulfate <=> 3'-Phosphoadenylyl sulfate. ATP + Adenylyl sulfate <=> ADP + 3'-Phosphoadenylyl sulfate (R00509, EC 2.7.1.25). Catalysed by adenylylsulfate kinase: AVL59_12190.
3) 3'-Phosphoadenylyl sulfate <=> Sulfite. Thioredoxin + 3'-Phosphoadenylyl sulfate <=> Thioredoxin disulfide + Sulfite + Adenosine 3',5'-bisphosphate (R02021, EC 1.8.4.8). Catalysed by phosphoadenosine phosphosulfate reductase: AVL59_12195.
4) Sulfite <=> Hydrogen sulfide. Hydrogen sulfide + 3 NADP+ + 3 H2O <=> Sulfite + 3 NADPH + 3 H+ (R00858, EC 1.8.1.2). Catalysed by sulfite reductase (NADPH) flavoprotein alpha-component: AVL59_25640. Alternatively: Hydrogen sulfide + 6 Oxidized ferredoxin + 3 H2O <=> Sulfite + 6 Reduced ferredoxin + 6 H+ (R00859, EC 1.8.7.1). Catalysed by sulfite reductase (ferredoxin): AVL59_12205.

## Dissimilatory nitrate reduction, nitrate => ammonia (module M00530, complete in this genome)
1) Nitrate <=> Nitrite. Nitrite + Acceptor + H2O <=> Nitrate + Reduced acceptor (R00798, EC 1.7.99.-). Catalysed by assimilatory nitrate reductase electron transfer subunit: AVL59_39485; nitrate reductase / nitrite oxidoreductase, alpha subunit: AVL59_14105; nitrate reductase / nitrite oxidoreductase, beta subunit: AVL59_14100; assimilatory nitrate reductase catalytic subunit: AVL59_39435; nitrate reductase gamma subunit: AVL59_14090. Alternatively: Nitrate + Hydroquinone <=> Nitrite + Quinone + H2O (R09497, EC 1.7.5.1). Catalysed by nitrate reductase / nitrite oxidoreductase, alpha subunit: AVL59_14105; nitrate reductase / nitrite oxidoreductase, beta subunit: AVL59_14100; nitrate reductase gamma subunit: AVL59_14090.
2) Nitrite <=> Ammonia. Ammonia + 3 NAD+ + 2 H2O <=> Nitrite + 3 NADH + 3 H+ (R00787, EC 1.7.1.15). Catalysed by nitrite reductase (NADH) large subunit: AVL59_39490; nitrite reductase (NADH) small subunit: AVL59_39495.

## Phosphate acetyltransferase-acetate kinase pathway, acetyl-CoA => acetate (module M00579, complete in this genome)
1) Acetyl-CoA <=> Acetyl phosphate. Acetyl-CoA + Orthophosphate <=> CoA + Acetyl phosphate (R00230, EC 2.3.1.8). Catalysed by phosphate acetyltransferase: AVL59_07755.
2) Acetyl phosphate <=> Acetate. ATP + Acetate <=> ADP + Acetyl phosphate (R00315, EC 2.7.2.1). Catalysed by acetate kinase: AVL59_07750.

## Reductive citrate cycle (Arnon-Buchanan cycle) (module M00173, partly present)
1) Acetyl-CoA <=> Pyruvate. 2 Reduced ferredoxin + Acetyl-CoA + CO2 + 2 H+ <=> 2 Oxidized ferredoxin + Pyruvate + CoA (R01196, EC 1.2.7.11). Catalysed by 2-oxoglutarate/2-oxoacid ferredoxin oxidoreductase subunit alpha: AVL59_03870; 2-oxoglutarate/2-oxoacid ferredoxin oxidoreductase subunit beta: AVL59_03865.
2) Pyruvate <=> Phosphoenolpyruvate. ATP + Pyruvate + H2O <=> AMP + Phosphoenolpyruvate + Orthophosphate (R00199, EC 2.7.9.2). Catalysed by pyruvate, water dikinase: AVL59_14160. Alternatively: ATP + Pyruvate + Orthophosphate <=> AMP + Phosphoenolpyruvate + Diphosphate (R00206, EC 2.7.9.1). Catalysed by pyruvate, orthophosphate dikinase: AVL59_39580.
3) Phosphoenolpyruvate <=> Oxaloacetate. Reaction R00345. No gene is listed for this step.
Alternative to steps 2-3: Pyruvate <=> Oxaloacetate. ATP + Pyruvate + HCO3- <=> ADP + Orthophosphate + Oxaloacetate (R00344, EC 6.4.1.1). Catalysed by pyruvate carboxylase: AVL59_18225.
4) Oxaloacetate <=> (S)-Malate. (S)-Malate + NAD+ <=> Oxaloacetate + NADH + H+ (R00342, EC 1.1.1.37). Catalysed by malate dehydrogenase: AVL59_04875.
5) (S)-Malate <=> Fumarate. (S)-Malate <=> Fumarate + H2O (R01082, EC 4.2.1.2). Catalysed by fumarate hydratase, class I: AVL59_06065; fumarate hydratase, class II: aspA (AVL59_06025).
6) Fumarate <=> Succinate. Quinone + Succinate <=> Hydroquinone + Fumarate (R02164, EC 1.3.5.1). Catalysed by succinate dehydrogenase flavoprotein subunit: AVL59_05050, AVL59_06210, sdhA (AVL59_16290); succinate dehydrogenase iron-sulfur subunit: AVL59_05045, AVL59_06205, AVL59_16295; succinate dehydrogenase cytochrome b subunit: AVL59_05060, AVL59_16285; succinate dehydrogenase membrane anchor subunit: AVL59_05055.
7) Succinate <=> Succinyl-CoA. ATP + Succinate + CoA <=> ADP + Orthophosphate + Succinyl-CoA (R00405, EC 6.2.1.5). Catalysed by succinyl-CoA synthetase alpha subunit: AVL59_04800, AVL59_14355; succinyl-CoA synthetase beta subunit: AVL59_04795.
8) Succinyl-CoA <=> 2-Oxoglutarate. 2 Reduced ferredoxin + Succinyl-CoA + CO2 + 2 H+ <=> 2 Oxidized ferredoxin + 2-Oxoglutarate + CoA (R01197, EC 1.2.7.11, 1.2.7.3). Catalysed by 2-oxoglutarate/2-oxoacid ferredoxin oxidoreductase subunit alpha: AVL59_03870; 2-oxoglutarate/2-oxoacid ferredoxin oxidoreductase subunit beta: AVL59_03865.
9) 2-Oxoglutarate <=> Isocitrate. Isocitrate + NADP+ <=> 2-Oxoglutarate + CO2 + NADPH + H+ (R00267, EC 1.1.1.42). Catalysed by isocitrate dehydrogenase: AVL59_15735.
10) Isocitrate <=> cis-Aconitate. Isocitrate <=> cis-Aconitate + H2O (R01900, EC 4.2.1.3). Catalysed by aconitate hydratase: AVL59_11580, AVL59_12475.
11) cis-Aconitate <=> Citrate. Citrate <=> cis-Aconitate + H2O (R01325, EC 4.2.1.3). Catalysed by aconitate hydratase: AVL59_11580, AVL59_12475.
12) Citrate <=> (3S)-Citryl-CoA. Reaction R01322. No gene is listed for this step.
13) (3S)-Citryl-CoA <=> Oxaloacetate + Acetyl-CoA. Reaction R00354. No gene is listed for this step.

## Reductive pentose phosphate cycle (Calvin cycle) (module M00165, partly present)
1) CO2 + D-Ribulose 1,5-bisphosphate <=> 3-Phospho-D-glycerate. Reaction R00024. No gene is listed for this step.
2) 3-Phospho-D-glycerate <=> 3-Phospho-D-glyceroyl phosphate. ATP + 3-Phospho-D-glycerate <=> ADP + 3-Phospho-D-glyceroyl phosphate (R01512, EC 2.7.2.3). Catalysed by phosphoglycerate kinase: pgk (AVL59_36585).
3) 3-Phospho-D-glyceroyl phosphate <=> D-Glyceraldehyde 3-phosphate. D-Glyceraldehyde 3-phosphate + Orthophosphate + NAD+ <=> 3-Phospho-D-glyceroyl phosphate + NADH + H+ (R01061, EC 1.2.1.12, 1.2.1.59). Catalysed by glyceraldehyde 3-phosphate dehydrogenase (phosphorylating): AVL59_26035, AVL59_26700, AVL59_36590; glyceraldehyde-3-phosphate dehydrogenase (NAD(P)+) (phosphorylating): AVL59_12505. Alternatively: D-Glyceraldehyde 3-phosphate + Orthophosphate + NADP+ <=> 3-Phospho-D-glyceroyl phosphate + NADPH + H+ (R01063, EC 1.2.1.59). Catalysed by glyceraldehyde-3-phosphate dehydrogenase (NAD(P)+) (phosphorylating): AVL59_12505.
4) D-Glyceraldehyde 3-phosphate <=> Glycerone phosphate (R01015, EC 5.3.1.1). Catalysed by triosephosphate isomerase (TIM): AVL59_36580.
5) D-Glyceraldehyde 3-phosphate + Glycerone phosphate <=> D-Fructose 1,6-bisphosphate. D-Fructose 1,6-bisphosphate <=> Glycerone phosphate + D-Glyceraldehyde 3-phosphate (R01068, EC 4.1.2.13). Catalysed by fructose-bisphosphate aldolase, class II: AVL59_01865, AVL59_29820.
6) D-Fructose 1,6-bisphosphate <=> D-Fructose 6-phosphate. D-Fructose 1,6-bisphosphate + H2O <=> D-Fructose 6-phosphate + Orthophosphate (R00762, EC 3.1.3.11). Catalysed by fructose-1,6-bisphosphatase II: AVL59_06080.
7) D-Fructose 6-phosphate + D-Glyceraldehyde 3-phosphate <=> D-Erythrose 4-phosphate + D-Xylulose 5-phosphate. Reaction R01067 (AVL59_14005, AVL59_14610, AVL59_15300, AVL59_15305, AVL59_23450, AVL59_36490), as in step 8 of module M00004.
8) D-Erythrose 4-phosphate + Glycerone phosphate <=> Sedoheptulose 1,7-bisphosphate. Sedoheptulose 1,7-bisphosphate <=> Glycerone phosphate + D-Erythrose 4-phosphate (R01829, EC 4.1.2.13). Catalysed by fructose-bisphosphate aldolase, class II: AVL59_01865, AVL59_29820.
9) From the product of step 7: D-Erythrose 4-phosphate + D-Fructose 6-phosphate <=> Sedoheptulose 7-phosphate + D-Glyceraldehyde 3-phosphate. Reaction R08575 (AVL59_14605, AVL59_23455, AVL59_28660, AVL59_36495), as in step 7 of module M00004.
10) From the product of step 8: Sedoheptulose 1,7-bisphosphate <=> Sedoheptulose 7-phosphate. Reaction R01845. No gene is listed for this step.
11) Sedoheptulose 7-phosphate + D-Glyceraldehyde 3-phosphate <=> D-Ribose 5-phosphate + D-Xylulose 5-phosphate. Reaction R01641 (AVL59_14005, AVL59_14610, AVL59_15300, AVL59_15305, AVL59_23450, AVL59_36490), as in step 6 of module M00004.
12) D-Ribose 5-phosphate <=> D-Ribulose 5-phosphate. Reaction R01056 (AVL59_27950, AVL59_40600), as in step 5 of module M00004.
13) From the product of step 11: D-Xylulose 5-phosphate <=> D-Ribulose 5-phosphate. Reaction R01529 (AVL59_28650, AVL59_33815), as in step 4 of module M00004.
14) D-Ribulose 5-phosphate <=> D-Ribulose 1,5-bisphosphate. Reaction R01523. No gene is listed for this step.

## Lysine degradation, bacteria, L-lysine => glutarate => succinate/acetyl-CoA (module M00957, partly present)
1) L-Lysine <=> 5-Aminopentanamide. L-Lysine + Oxygen <=> 5-Aminopentanamide + CO2 + H2O (R00449, EC 1.13.12.2). Catalysed by lysine 2-monooxygenase: AVL59_33725.
2) 5-Aminopentanamide <=> 5-Aminopentanoate. 5-Aminopentanamide + H2O <=> 5-Aminopentanoate + Ammonia (R02273, EC 3.5.1.30). Catalysed by 5-aminopentanamidase: AVL59_33730.
3) 5-Aminopentanoate <=> 5-Oxopentanoate. 5-Aminopentanoate + 2-Oxoglutarate <=> 5-Oxopentanoate + L-Glutamate (R02274, EC 2.6.1.48). Catalysed by 4-aminobutyrate aminotransferase / (S)-3-amino-2-methylpropionate transaminase / 5-aminovalerate transaminase: AVL59_09475.
4) 5-Oxopentanoate <=> Glutarate. 5-Oxopentanoate + NAD+ + H2O <=> Glutarate + NADH + H+ (R02401, EC 1.2.1.20). Catalysed by succinate-semialdehyde dehydrogenase / glutarate-semialdehyde dehydrogenase: gabD2 (AVL59_04655), gabD2 (AVL59_31360), AVL59_31490, AVL59_39930.
5) Glutarate + 2-Oxoglutarate <=> (S)-2-Hydroxyglutarate + Succinate. Reaction R12216. No gene is listed for this step.
6) (S)-2-Hydroxyglutarate <=> 2-Oxoglutarate. (S)-2-Hydroxyglutarate + Quinone <=> 2-Oxoglutarate + Hydroquinone (R12217, EC 1.1.5.13). Catalysed by (S)-2-hydroxyglutarate dehydrogenase: AVL59_45795.
7) From the product of step 4: Glutarate <=> Glutaryl-CoA. Reaction R13035. No gene is listed for this step.
8) Glutaryl-CoA <=> Crotonoyl-CoA. Glutaryl-CoA + Electron-transferring flavoprotein <=> Crotonoyl-CoA + Reduced electron-transferring flavoprotein + CO2 (R02488, EC 1.3.8.6). Catalysed by glutaryl-CoA dehydrogenase: AVL59_20260, AVL59_35480.
9) Crotonoyl-CoA <=> (S)-3-Hydroxybutanoyl-CoA. (S)-3-Hydroxybutanoyl-CoA <=> Crotonoyl-CoA + H2O (R03026, EC 4.2.1.17). Catalysed by enoyl-CoA hydratase: AVL59_08205; 3-hydroxyacyl-CoA dehydrogenase / enoyl-CoA hydratase / 3-hydroxybutyryl-CoA epimerase: AVL59_14990.
10) (S)-3-Hydroxybutanoyl-CoA <=> Acetoacetyl-CoA. (S)-3-Hydroxybutanoyl-CoA + NAD+ <=> Acetoacetyl-CoA + NADH + H+ (R01975, EC 1.1.1.35). Catalysed by 3-hydroxyacyl-CoA dehydrogenase / enoyl-CoA hydratase / 3-hydroxybutyryl-CoA epimerase: AVL59_14990.
11) Acetoacetyl-CoA <=> Acetyl-CoA. 2 Acetyl-CoA <=> CoA + Acetoacetyl-CoA (R00238, EC 2.3.1.16, 2.3.1.9). Catalysed by acetyl-CoA C-acetyltransferase: AVL59_07630, AVL59_14985, AVL59_27775, AVL59_37065, AVL59_38780, AVL59_43200; acetyl-CoA acyltransferase: AVL59_37065, AVL59_38780, AVL59_11680, AVL59_32990, AVL59_38610.

## Phenylacetate degradation, phenylaxetate => acetyl-CoA/succinyl-CoA (module M00878, partly present)
1) Phenylacetic acid <=> Phenylacetyl-CoA. ATP + Phenylacetic acid + CoA <=> AMP + Diphosphate + Phenylacetyl-CoA (R02539, EC 6.2.1.30). Catalysed by phenylacetate-CoA ligase: AVL59_27810.
2) Phenylacetyl-CoA <=> 2-(1,2-Epoxy-1,2-dihydrophenyl)acetyl-CoA. Phenylacetyl-CoA + Oxygen + NADPH + H+ <=> 2-(1,2-Epoxy-1,2-dihydrophenyl)acetyl-CoA + H2O + NADP+ (R09838, EC 1.14.13.149). Catalysed by ring-1,2-phenylacetyl-CoA epoxidase subunit PaaA: AVL59_00355; ring-1,2-phenylacetyl-CoA epoxidase subunit PaaB: AVL59_00350; ring-1,2-phenylacetyl-CoA epoxidase subunit PaaC: AVL59_00345; ring-1,2-phenylacetyl-CoA epoxidase subunit PaaD: AVL59_00340; ring-1,2-phenylacetyl-CoA epoxidase subunit PaaE: AVL59_00335.
3) 2-(1,2-Epoxy-1,2-dihydrophenyl)acetyl-CoA <=> 2-Oxepin-2(3H)-ylideneacetyl-CoA (R09837, EC 5.3.3.18). Catalysed by 2-(1,2-epoxy-1,2-dihydrophenyl)acetyl-CoA isomerase: AVL59_06440, AVL59_44390.
4) 2-Oxepin-2(3H)-ylideneacetyl-CoA <=> 3-Oxo-5,6-dehydrosuberyl-CoA semialdehyde. Reaction R09836. No gene is listed for this step.
5) 3-Oxo-5,6-dehydrosuberyl-CoA semialdehyde <=> 3-Oxo-5,6-dehydrosuberyl-CoA. Reaction R09820. No gene is listed for this step.
6) 3-Oxo-5,6-dehydrosuberyl-CoA <=> 5-Carboxy-2-pentenoyl-CoA. 3-Oxo-5,6-dehydrosuberyl-CoA + CoA <=> 5-Carboxy-2-pentenoyl-CoA + Acetyl-CoA (R09839, EC 2.3.1.223). Catalysed by 2-(1,2-epoxy-1,2-dihydrophenyl)acetyl-CoA isomerase: AVL59_06440, AVL59_44390.
7) 5-Carboxy-2-pentenoyl-CoA <=> (3S)-3-Hydroxyadipyl-CoA. 5-Carboxy-2-pentenoyl-CoA + H2O <=> (3S)-3-Hydroxyadipyl-CoA (R06942, EC 4.2.1.17). Catalysed by enoyl-CoA hydratase: AVL59_08205; 3-hydroxyacyl-CoA dehydrogenase / enoyl-CoA hydratase / 3-hydroxybutyryl-CoA epimerase: AVL59_14990.
8) (3S)-3-Hydroxyadipyl-CoA <=> 3-Oxoadipyl-CoA. (3S)-3-Hydroxyadipyl-CoA + NAD+ <=> 3-Oxoadipyl-CoA + NADH + H+ (R06941, EC 1.1.1.157, 1.1.1.35). Catalysed by 3-hydroxybutyryl-CoA dehydrogenase: AVL59_00380, AVL59_07560, AVL59_11045, AVL59_13900, AVL59_19660, AVL59_34545; 3-hydroxyacyl-CoA dehydrogenase / enoyl-CoA hydratase / 3-hydroxybutyryl-CoA epimerase: AVL59_14990.
9) 3-Oxoadipyl-CoA <=> Succinyl-CoA. Succinyl-CoA + Acetyl-CoA <=> CoA + 3-Oxoadipyl-CoA (R00829, EC 2.3.1.16). Catalysed by acetyl-CoA acyltransferase: AVL59_37065, AVL59_38780, AVL59_11680, AVL59_32990, AVL59_38610.

## F420 biosynthesis, archaea (module M00378, partly present)
1) 5-Amino-6-(1-D-ribitylamino)uracil <=> 5-Amino-5-(4-hydroxybenzyl)-6-(D-ribitylimino)-5,6-dihydrouracil. 5-Amino-6-(1-D-ribitylamino)uracil + L-Tyrosine + S-Adenosyl-L-methionine <=> 5-Amino-5-(4-hydroxybenzyl)-6-(D-ribitylimino)-5,6-dihydrouracil + Iminoglycine + L-Methionine + 5'-Deoxyadenosine (R12161, EC 2.5.1.147). Catalysed by FO synthase: fbiC (AVL59_44175).
2) 5-Amino-5-(4-hydroxybenzyl)-6-(D-ribitylimino)-5,6-dihydrouracil <=> 7,8-Didemethyl-8-hydroxy-5-deazariboflavin. 5-Amino-5-(4-hydroxybenzyl)-6-(D-ribitylimino)-5,6-dihydrouracil + S-Adenosyl-L-methionine <=> 7,8-Didemethyl-8-hydroxy-5-deazariboflavin + Ammonia + L-Methionine + 5'-Deoxyadenosine (R12162, EC 4.3.1.32). Catalysed by FO synthase: fbiC.
3) New starting compound: (2S)-2-Phospholactate <=> (2S)-Lactyl-2-diphospho-5'-guanosine. (2S)-2-Phospholactate + GTP <=> (2S)-Lactyl-2-diphospho-5'-guanosine + Diphosphate (R09397, EC 2.7.7.68). Catalysed by 2-phospho-L-lactate/phosphoenolpyruvate guanylyltransferase: AVL59_08895.
4) (2S)-Lactyl-2-diphospho-5'-guanosine + 7,8-Didemethyl-8-hydroxy-5-deazariboflavin <=> Coenzyme F420-0. 7,8-Didemethyl-8-hydroxy-5-deazariboflavin + (2S)-Lactyl-2-diphospho-5'-guanosine <=> Coenzyme F420-0 + GMP (R09398, EC 2.7.8.28). Catalysed by LPPG:FO 2-phospho-L-lactate transferase: AVL59_42920.
5) Coenzyme F420-0 <=> Coenzyme F420-1. Coenzyme F420-0 + GTP + L-Glutamate <=> Coenzyme F420-1 + GDP + Orthophosphate (R09399, EC 6.3.2.31). Catalysed by dehydro coenzyme F420 reductase / coenzyme F420-0:L-glutamate ligase / coenzyme F420-1:gamma-L-glutamate ligase: AVL59_42925.
6) Coenzyme F420-1 <=> Coenzyme F420. Coenzyme F420-1 + GTP + L-Glutamate <=> Coenzyme F420 + GDP + Orthophosphate (R09400, EC 6.3.2.34). Catalysed by dehydro coenzyme F420 reductase / coenzyme F420-0:L-glutamate ligase / coenzyme F420-1:gamma-L-glutamate ligase: AVL59_42925.

## Semi-phosphorylative Entner-Doudoroff pathway, gluconate => glycerate-3P (module M00308, partly present)
1) D-Gluconic acid <=> 2-Dehydro-3-deoxy-D-gluconate. Reaction R01538. No gene is listed for this step.
2) 2-Dehydro-3-deoxy-D-gluconate <=> 2-Dehydro-3-deoxy-6-phospho-D-gluconate. ATP + 2-Dehydro-3-deoxy-D-gluconate <=> ADP + 2-Dehydro-3-deoxy-6-phospho-D-gluconate (R01541, EC 2.7.1.45). Catalysed by 2-dehydro-3-deoxygluconokinase: AVL59_05635.
3) 2-Dehydro-3-deoxy-6-phospho-D-gluconate <=> D-Glyceraldehyde 3-phosphate + Pyruvate (R05605, EC 4.1.2.14). Catalysed by 2-dehydro-3-deoxyphosphogluconate aldolase / (4S)-4-hydroxy-2-oxoglutarate aldolase: AVL59_23940, AVL59_38540.
4) D-Glyceraldehyde 3-phosphate <=> 3-Phospho-D-glyceroyl phosphate. Reaction R01061 (AVL59_26035, AVL59_26700, AVL59_36590, AVL59_12505), as in step 3 of module M00165. Alternatively: Reaction R01063 (AVL59_12505), as in step 3 of module M00165.
5) 3-Phospho-D-glyceroyl phosphate <=> 3-Phospho-D-glycerate. Reaction R01512 (pgk), as in step 2 of module M00165.

## Coenzyme M biosynthesis (module M00358, partly present)
1) Phosphoenolpyruvate <=> (2R)-O-Phospho-3-sulfolactate. Reaction R07476. No gene is listed for this step.
2) (2R)-O-Phospho-3-sulfolactate <=> (2R)-3-Sulfolactate. (2R)-O-Phospho-3-sulfolactate + H2O <=> (2R)-3-Sulfolactate + Orthophosphate (R05789, EC 3.1.3.71). Catalysed by 2-phosphosulfolactate phosphatase: AVL59_18100.
3) (2R)-3-Sulfolactate <=> 3-Sulfopyruvate. (2R)-3-Sulfolactate + NAD+ <=> 3-Sulfopyruvate + NADH + H+ (R07136, EC 1.1.1.37). Catalysed by malate dehydrogenase: AVL59_04875.
4) 3-Sulfopyruvate <=> Sulfoacetaldehyde. 3-Sulfopyruvate <=> Sulfoacetaldehyde + CO2 (R05774, EC 4.1.1.79). Catalysed by sulfopyruvate decarboxylase subunit alpha: AVL59_31630; sulfopyruvate decarboxylase subunit beta: AVL59_31625.
5) Sulfoacetaldehyde <=> Coenzyme M. Reaction R09153. No gene is listed for this step.

## Further reactions
Acetyl-CoA <=> Malonyl-CoA. ATP + Acetyl-CoA + HCO3- <=> ADP + Orthophosphate + Malonyl-CoA (R00742, EC 6.4.1.2). Catalysed by acetyl-CoA carboxylase biotin carboxyl carrier protein: AVL59_10055; acetyl-CoA/propionyl-CoA/long-chain acyl-CoA carboxylase, biotin carboxylase, biotin carboxyl carrier protein: AVL59_05345; acetyl-CoA/propionyl-CoA carboxylase carboxyl transferase subunit: AVL59_10045.
3-Hydroxypropionyl-CoA <=> Propenoyl-CoA. 3-Hydroxypropionyl-CoA <=> Propenoyl-CoA + H2O (R03045, EC 4.2.1.17). Catalysed by enoyl-CoA hydratase: AVL59_08205; 3-hydroxyacyl-CoA dehydrogenase / enoyl-CoA hydratase / 3-hydroxybutyryl-CoA epimerase: AVL59_14990.
Propanoyl-CoA <=> (S)-Methylmalonyl-CoA. ATP + Propanoyl-CoA + HCO3- <=> ADP + Orthophosphate + (S)-Methylmalonyl-CoA (R01859, EC 6.4.1.3). Catalysed by acetyl-CoA/propionyl-CoA/long-chain acyl-CoA carboxylase, biotin carboxylase, biotin carboxyl carrier protein: AVL59_05345; acetyl-CoA/propionyl-CoA carboxylase carboxyl transferase subunit: AVL59_10045; propionyl-CoA/long-chain acyl-CoA carboxylase carboxyl transferase subunit: AVL59_05365; acyl-CoA carboxylase epsilon subunit: AVL59_05360.
(S)-Methylmalonyl-CoA <=> (R)-Methylmalonyl-CoA. (R)-Methylmalonyl-CoA <=> (S)-Methylmalonyl-CoA (R02765, EC 5.1.99.1). Catalysed by methylmalonyl-CoA/ethylmalonyl-CoA epimerase: AVL59_07625.
(R)-Methylmalonyl-CoA <=> Succinyl-CoA (R00833, EC 5.4.99.2). Catalysed by methylmalonyl-CoA mutase: AVL59_11090, AVL59_11095; methylmalonyl-CoA mutase, N-terminal domain: AVL59_05115.
2-Hydroxymuconate semialdehyde <=> 2-Hydroxymuconate. 2-Hydroxymuconate semialdehyde + NAD+ + H2O <=> 2-Hydroxymuconate + NADH + H+ (R02762, EC 1.2.1.85). Catalysed by aminomuconate-semialdehyde/2-hydroxymuconate-6-semialdehyde dehydrogenase: AVL59_13460.
2-Hydroxymuconate <=> gamma-Oxalocrotonate (R03966, EC 5.3.2.6). Catalysed by 4-oxalocrotonate tautomerase: AVL59_12845, AVL59_18260.
2-Hydroxy-2,4-pentadienoate <=> 4-Hydroxy-2-oxopentanoate. 2-Hydroxy-2,4-pentadienoate + H2O <=> 4-Hydroxy-2-oxopentanoate (R02601, EC 4.2.1.80). Catalysed by 2-keto-4-pentenoate hydratase: AVL59_29435.
4-Hydroxy-2-oxopentanoate <=> Pyruvate + Acetaldehyde. Acetaldehyde + Pyruvate <=> 4-Hydroxy-2-oxopentanoate (R00750, EC 4.1.3.39). Catalysed by 4-hydroxy 2-oxovalerate aldolase: AVL59_31620.
2-Hydroxy-5-methyl-cis,cis-muconic semialdehyde <=> 2-Hydroxy-5-methyl-cis,cis-muconate. 2-Hydroxy-5-methyl-cis,cis-muconic semialdehyde + NAD+ + H2O <=> 2-Hydroxy-5-methyl-cis,cis-muconate + NADH + H+ (R05353, EC 1.2.1.85). Catalysed by aminomuconate-semialdehyde/2-hydroxymuconate-6-semialdehyde dehydrogenase: AVL59_13460.
2-Hydroxy-5-methyl-cis,cis-muconate <=> 2-Oxo-5-methyl-cis-muconate (R05389, EC 5.3.2.6). Catalysed by 4-oxalocrotonate tautomerase: AVL59_12845, AVL59_18260.
(2S)-Ethylmalonyl-CoA <=> (2R)-Ethylmalonyl-CoA (R09979, EC 5.1.99.1). Catalysed by methylmalonyl-CoA/ethylmalonyl-CoA epimerase: AVL59_07625.
(2R)-Ethylmalonyl-CoA <=> (2S)-Methylsuccinyl-CoA (R09292, EC 5.4.99.63). Catalysed by ethylmalonyl-CoA mutase: AVL59_13885.
Oxaloacetate + Acetyl-CoA <=> Citrate. Citrate + CoA <=> Acetyl-CoA + H2O + Oxaloacetate (R00351, EC 2.3.3.1). Catalysed by citrate synthase: AVL59_10375, AVL59_10380, AVL59_41345, AVL59_44560.
Isocitrate <=> Oxalosuccinate. Isocitrate + NADP+ <=> Oxalosuccinate + NADPH + H+ (R01899, EC 1.1.1.42). Catalysed by isocitrate dehydrogenase: AVL59_15735.
Oxalosuccinate <=> 2-Oxoglutarate. Oxalosuccinate <=> 2-Oxoglutarate + CO2 (R00268, EC 1.1.1.42). Catalysed by isocitrate dehydrogenase: AVL59_15735.
2-Oxoglutarate <=> L-Glutamate. L-Glutamate + NADP+ + H2O <=> 2-Oxoglutarate + Ammonia + NADPH + H+ (R00248, EC 1.4.1.13, 1.4.1.3). Catalysed by glutamate dehydrogenase (NAD(P)+): AVL59_15235; glutamate synthase (NADPH) large chain: AVL59_37125; glutamate synthase (NADPH) small chain: gltD (AVL59_36770), gltD (AVL59_37120).
Glycine <=> L-Serine. 5,10-Methylenetetrahydrofolate + Glycine + H2O <=> Tetrahydrofolate + L-Serine (R00945, EC 2.1.2.1). Catalysed by glycine hydroxymethyltransferase: AVL59_04975, AVL59_07460, AVL59_08355, AVL59_25740.
D-Glycerate <=> 2-Phospho-D-glycerate. D-Glycerate + ATP <=> 2-Phospho-D-glycerate + ADP (R08572, EC 2.7.1.165). Catalysed by glycerate 2-kinase: AVL59_13855.
2-Phospho-D-glycerate <=> Phosphoenolpyruvate. 2-Phospho-D-glycerate <=> Phosphoenolpyruvate + H2O (R00658, EC 4.2.1.11). Catalysed by enolase 1/2/3: AVL59_43265.
trans-Cinnamate <=> cis-3-(3-Carboxyethenyl)-3,5-cyclohexadiene-1,2-diol. trans-Cinnamate + Oxygen + NADH + H+ <=> cis-3-(3-Carboxyethenyl)-3,5-cyclohexadiene-1,2-diol + NAD+ (R06783, EC 1.14.12.19). Catalysed by 3-phenylpropionate/trans-cinnamate dioxygenase ferredoxin reductase component: AVL59_19010, AVL59_37540, AVL59_39415; 3-phenylpropionate/trans-cinnamate dioxygenase ferredoxin component: AVL59_25805, AVL59_36430.
